One subsystem of 1295140.4 (emmamglass/PATHGENN), a genome-scale metabolic model of Haemophilus influenzae CGSHiCZ412602: 17 reactions and 11 genes.
The model file names no subsystems; reactions are grouped by the subsystem or pathway that their identifiers have in BiGG, VMH, KEGG or MetaCyc, so a group may be only a fragment of its pathway.
Identifiers like hia:H733_1451 are KEGG genes, often of other species, which seem to stand in for this genome's matching genes.

1. (2R,3S)-3-isopropylmalate:NAD+ oxidoreductase, EC 1.1.1.85
   3-Isopropylmalate + NAD <-> 2-isopropyl-3-oxosuccinate + NADH + H+  (cytosol)
   Genes: hia:H733_1451

2. (R)-2-Methylmalate Hydro-Lyase, EC 4.2.1.35
   D-Citramalate <-> H2O + Citraconate  (cytosol)
   Genes: hia:H733_1450 or hia:H733_1449

3. 2-methylmaleate hydratase
   Citraconate + H2O <-> D-erythro-3-Methylmalate  (cytosol)
   Genes: hia:H733_1450 or hia:H733_1449

4. (2R,3S)-3-methylmalate:NAD+ oxidoreductase, EC 1.1.1.85
   D-erythro-3-Methylmalate + NAD -> CO2 + NADH + 2-Oxobutyrate  (cytosol)
   Genes: hia:H733_1451

5. Acetolactate Synthase, EC 2.2.1.6
   Pyruvate + H+ + 2-Oxobutyrate <-> CO2 + 2-Aceto-2-hydroxybutanoate  (cytosol)
   Genes: hit:NTHI0894 or hik:HifGL_001254 or hia:H733_1173

6. (S)-2-Aceto-2-hydroxybutanoate:NADP+ oxidoreductase (isomerizing), EC 1.1.1.86, 5.4.99.3
   2-Aceto-2-hydroxybutanoate <-> (R)-3-Hydroxy-3-methyl-2-oxopentanoate  (cytosol)
   Genes: hin:HI0682

7. (R)-2,3-Dihydroxy-3-methylpentanoate:NADP+ oxidoreductase, EC 1.1.1.86
   NADP + 2,3-Dihydroxy-3-methylvalerate <-> NADPH + H+ + (R)-3-Hydroxy-3-methyl-2-oxopentanoate  (cytosol)
   Genes: hin:HI0682

8. Isopropylmalate Isomerase, EC 4.2.1.33
   3-Isopropylmalate <-> H2O + 2-Isopropylmaleate  (cytosol)
   Genes: hia:H733_1450 or hia:H733_1449

9. Isopropylmalate Isomerase, EC 4.2.1.33
   2-Isopropylmalate <-> 2-Isopropylmaleate + H2O  (cytosol)
   Genes: hia:H733_1450 or hia:H733_1449

10. Valine--Pyruvate Aminotransferase, EC 2.6.1.66
   L-Valine + Pyruvate <-> 3-Methyl-2-oxobutanoate + L-Alanine  (cytosol)
   Genes: lhk:LHK_02491 or hiu:HIB_04030

11. 2-Isopropylmalate Synthase, EC 2.3.3.13, 4.1.3.12
   H2O + Acetyl-CoA + 3-Methyl-2-oxobutanoate -> CoA + H+ + 2-Isopropylmalate  (cytosol)
   Genes: hia:H733_1452

12. Dihydroxy-Acid Dehydratase, EC 4.2.1.9
   2,3-Dihydroxy-3-methylvalerate -> 3MOP + H2O  (cytosol)
   Genes: hia:H733_1716

13. (S)-2-acetolactate pyruvate-lyase (carboxylating), EC 2.2.1.6, 4.1.3.18
   2 Pyruvate + H+ -> CO2 + (2S)-2-hydroxy-2-methyl-3-oxobutanoate  (cytosol)
   Genes: hit:NTHI0894 or hik:HifGL_001254 or hia:H733_1173

14. (R)-2,3-Dihydroxy-3-methylbutanoate:NADP+ oxidoreductase (isomerizing), EC 1.1.1.86
   NADPH + H+ + (2S)-2-hydroxy-2-methyl-3-oxobutanoate <-> NADP + (2R)-2,3-dihydroxy-3-methylbutanoate  (cytosol)
   Genes: hin:HI0682

15. (R)-2,3-Dihydroxy-3-methylbutanoate hydro-lyase, EC 4.2.1.9
   (2R)-2,3-dihydroxy-3-methylbutanoate -> H2O + 3-Methyl-2-oxobutanoate  (cytosol)
   Genes: hia:H733_1716

16. (S)-2-Acetolactate methylmutase, EC 1.1.1.86, 5.4.99.3
   (2S)-2-hydroxy-2-methyl-3-oxobutanoate <-> 2-Oxo-3-hydroxyisovalerate  (cytosol)
   Genes: hin:HI0682

17. (R)-2,3-Dihydroxy-3-methylbutanoate:NADP+ oxidoreductase, EC 1.1.1.86
   NADP + 2,3-Dihydroxy-isovalerate <-> NADPH + H+ + 2-Oxo-3-hydroxyisovalerate  (cytosol)
   Genes: hin:HI0682

Subsystem: Valine, leucine and isoleucine biosynthesis